A KEGG organism pathway
Organism: Polaromonas sp. Pch-P (Prokaryotes > Bacteria > Betaproteobacteria > Polaromonas)
The steps and any description are KEGG's general ones. This genome's genes are matched to them by orthology.

[Genes]
F7R28_21010: 5-formyltetrahydrofolate cyclo-ligase [K01934; EC 6.3.3.2]
F7R28_09655: dihydrofolate reductase [K00287; EC 1.5.1.3]
F7R28_10445: aminotransferase class I/II-fold pyridoxal phosphate-dependent enzyme [K00600; EC 2.1.2.1]
F7R28_09660: thymidylate synthase [K00560; EC 2.1.1.45]
F7R28_03300: 5-methyltetrahydrofolate--homocysteine methyltransferase [K00548; EC 2.1.1.13]
metH (F7R28_03310): methionine synthase [K00548; EC 2.1.1.13]

This pathway is Folate transport and metabolism - Polaromonas sp. Pch-P.
KEGG pathway poo04981
Class: Organismal Systems > Digestive system
